thiamine formation from pyrithiamine and oxythiamine (yeast) in an organism or community that the file does not name
Subsystem of output_orthofinder_from_ec042 (PaulineGHG/aucomana), a genome-scale metabolic model of an organism or community that the file does not name. It holds 3 reactions and 4 genes.

1. phosphomethylpyrimidine kinase
   4-amino-2-methyl-5-(phosphooxymethyl)pyrimidine + ATP → 4-amino-2-methyl-5-(diphosphooxymethyl)pyrimidine + ADP  (cytosol)
   Genes: c2630

2. thiamine-phosphate pyrophosphorylase
   4-methyl-5-(2-phosphooxyethyl)thiazole + 4-amino-2-methyl-5-(diphosphooxymethyl)pyrimidine + H+ → thiamine phosphate + diphosphate  (cytosol)
   Genes: c4950

3. 4-methyl-5(b-hydroxyethyl)-thiazole monophosphate biosynthesis protein
   ATP + 5-(2-hydroxyethyl)-4-methylthiazole → H+ + ADP + 4-methyl-5-(2-phosphooxyethyl)thiazole  (cytosol)
   Genes: (c0535) or (c2631)

Genes: c2630, c4950, c0535, c2631